Pathway: Fatty acid metabolism - Thalassolituus oleivorans R6-15
KEGG pathway tor01212
Organism: Thalassolituus oleivorans R6-15 (Prokaryotes > Bacteria > other Gammaproteobacteria > Thalassolituus)
Projected from a reference pathway through KEGG orthologs, so not all of it need apply to this organism.
Class: Pathway map

## Fatty acid biosynthesis, elongation (module M00083, complete in this genome)
1) Acetyl-[acyl-carrier protein] + Malonyl-[acyl-carrier protein] => Acetoacetyl-[acp]. Acetyl-[acyl-carrier protein] + Malonyl-[acyl-carrier protein] <=> Acetoacetyl-[acp] + CO2 + Acyl-carrier protein (R04355, EC 2.3.1.41). Catalysed by 3-oxoacyl-[acyl-carrier-protein] synthase I: R615_10085.
2) Acetoacetyl-[acp] => (3R)-3-Hydroxybutanoyl-[acyl-carrier protein]. (3R)-3-Hydroxybutanoyl-[acyl-carrier protein] + NADP+ <=> Acetoacetyl-[acp] + NADPH + H+ (R04533, EC 1.1.1.100). Catalysed by 3-oxoacyl-[acyl-carrier protein] reductase: fabG (R615_09305), fabG (R615_11270), fabG (R615_13850).
3) (3R)-3-Hydroxybutanoyl-[acyl-carrier protein] => But-2-enoyl-[acyl-carrier protein]. (3R)-3-Hydroxybutanoyl-[acyl-carrier protein] <=> But-2-enoyl-[acyl-carrier protein] + H2O (R04428, EC 4.2.1.59). Catalysed by 3-hydroxyacyl-[acyl-carrier-protein] dehydratase: R615_05515.
4) But-2-enoyl-[acyl-carrier protein] => Butyryl-[acp]. Butyryl-[acp] + NAD+ <=> But-2-enoyl-[acyl-carrier protein] + NADH + H+ (R04429, EC 1.3.1.9). Catalysed by enoyl-[acyl-carrier protein] reductase I: R615_08380; enoyl-[acyl-carrier protein] reductase II: R615_15725. Alternatively: Butyryl-[acp] + NADP+ <=> But-2-enoyl-[acyl-carrier protein] + NADPH + H+ (R04430, EC 1.3.1.10). Catalysed by enoyl-[acyl-carrier protein] reductase I: R615_08380.
5) Butyryl-[acp] + Malonyl-[acyl-carrier protein] => 3-Oxohexanoyl-[acp]. Butyryl-[acp] + Malonyl-[acyl-carrier protein] <=> 3-Oxohexanoyl-[acp] + CO2 + Acyl-carrier protein (R04952, EC 2.3.1.41). Catalysed by 3-oxoacyl-[acyl-carrier-protein] synthase I: R615_10085.
6) 3-Oxohexanoyl-[acp] => (3R)-3-Hydroxyhexanoyl-[acyl-carrier protein]. (3R)-3-Hydroxyhexanoyl-[acyl-carrier protein] + NADP+ <=> 3-Oxohexanoyl-[acp] + NADPH + H+ (R04953, EC 1.1.1.100). Catalysed by 3-oxoacyl-[acyl-carrier protein] reductase: fabG.
7) (3R)-3-Hydroxyhexanoyl-[acyl-carrier protein] => trans-Hex-2-enoyl-[acp]. (3R)-3-Hydroxyhexanoyl-[acyl-carrier protein] <=> trans-Hex-2-enoyl-[acp] + H2O (R04954, EC 4.2.1.59). Catalysed by 3-hydroxyacyl-[acyl-carrier-protein] dehydratase: R615_05515.
8) trans-Hex-2-enoyl-[acp] => Hexanoyl-[acp]. Hexanoyl-[acp] + NAD+ <=> trans-Hex-2-enoyl-[acp] + NADH + H+ (R04955, EC 1.3.1.9). Catalysed by enoyl-[acyl-carrier protein] reductase I: R615_08380; enoyl-[acyl-carrier protein] reductase II: R615_15725. Alternatively: Hexanoyl-[acp] + NADP+ <=> trans-Hex-2-enoyl-[acp] + NADPH + H+ (R04956, EC 1.3.1.10). Catalysed by enoyl-[acyl-carrier protein] reductase I: R615_08380.
9) Hexanoyl-[acp] + Malonyl-[acyl-carrier protein] => 3-Oxooctanoyl-[acp]. Hexanoyl-[acp] + Malonyl-[acyl-carrier protein] <=> 3-Oxooctanoyl-[acp] + CO2 + Acyl-carrier protein (R04957, EC 2.3.1.41). Catalysed by 3-oxoacyl-[acyl-carrier-protein] synthase I: R615_10085.
10) 3-Oxooctanoyl-[acp] => (3R)-3-Hydroxyoctanoyl-[acyl-carrier protein]. (3R)-3-Hydroxyoctanoyl-[acyl-carrier protein] + NADP+ <=> 3-Oxooctanoyl-[acp] + NADPH + H+ (R04536, EC 1.1.1.100). Catalysed by 3-oxoacyl-[acyl-carrier protein] reductase: fabG.
11) (3R)-3-Hydroxyoctanoyl-[acyl-carrier protein] => trans-Oct-2-enoyl-[acp]. (3R)-3-Hydroxyoctanoyl-[acyl-carrier protein] <=> trans-Oct-2-enoyl-[acp] + H2O (R04537, EC 4.2.1.59). Catalysed by 3-hydroxyacyl-[acyl-carrier-protein] dehydratase: R615_05515.
12) trans-Oct-2-enoyl-[acp] => Octanoyl-[acp]. Octanoyl-[acp] + NAD+ <=> trans-Oct-2-enoyl-[acp] + NADH + H+ (R04958, EC 1.3.1.9). Catalysed by enoyl-[acyl-carrier protein] reductase I: R615_08380; enoyl-[acyl-carrier protein] reductase II: R615_15725. Alternatively: Octanoyl-[acp] + NADP+ <=> trans-Oct-2-enoyl-[acp] + NADPH + H+ (R04959, EC 1.3.1.10). Catalysed by enoyl-[acyl-carrier protein] reductase I: R615_08380.
13) Octanoyl-[acp] + Malonyl-[acyl-carrier protein] => 3-Oxodecanoyl-[acp]. Octanoyl-[acp] + Malonyl-[acyl-carrier protein] <=> 3-Oxodecanoyl-[acp] + CO2 + Acyl-carrier protein (R04960, EC 2.3.1.41). Catalysed by 3-oxoacyl-[acyl-carrier-protein] synthase I: R615_10085.
14) 3-Oxodecanoyl-[acp] => (3R)-3-Hydroxydecanoyl-[acyl-carrier protein]. (3R)-3-Hydroxydecanoyl-[acyl-carrier protein] + NADP+ <=> 3-Oxodecanoyl-[acp] + NADPH (R04534, EC 1.1.1.100). Catalysed by 3-oxoacyl-[acyl-carrier protein] reductase: fabG.
15) (3R)-3-Hydroxydecanoyl-[acyl-carrier protein] => trans-Dec-2-enoyl-[acp]. (3R)-3-Hydroxydecanoyl-[acyl-carrier protein] <=> trans-Dec-2-enoyl-[acp] + H2O (R04535, EC 4.2.1.59). Catalysed by 3-hydroxyacyl-[acyl-carrier-protein] dehydratase: R615_05515.
16) trans-Dec-2-enoyl-[acp] => Decanoyl-[acp]. Decanoyl-[acp] + NAD+ <=> trans-Dec-2-enoyl-[acp] + NADH + H+ (R04961, EC 1.3.1.9). Catalysed by enoyl-[acyl-carrier protein] reductase I: R615_08380; enoyl-[acyl-carrier protein] reductase II: R615_15725. Alternatively: Decanoyl-[acp] + NADP+ <=> trans-Dec-2-enoyl-[acp] + NADPH + H+ (R04962, EC 1.3.1.10). Catalysed by enoyl-[acyl-carrier protein] reductase I: R615_08380.
17) Decanoyl-[acp] + Malonyl-[acyl-carrier protein] => 3-Oxododecanoyl-[acp]. Decanoyl-[acp] + Malonyl-[acyl-carrier protein] <=> 3-Oxododecanoyl-[acp] + CO2 + Acyl-carrier protein (R04963, EC 2.3.1.41). Catalysed by 3-oxoacyl-[acyl-carrier-protein] synthase I: R615_10085.
18) 3-Oxododecanoyl-[acp] => (3R)-3-Hydroxydodecanoyl-[acyl-carrier protein]. (3R)-3-Hydroxydodecanoyl-[acyl-carrier protein] + NADP+ <=> 3-Oxododecanoyl-[acp] + NADPH + H+ (R04964, EC 1.1.1.100). Catalysed by 3-oxoacyl-[acyl-carrier protein] reductase: fabG.
19) (3R)-3-Hydroxydodecanoyl-[acyl-carrier protein] => trans-Dodec-2-enoyl-[acp]. (3R)-3-Hydroxydodecanoyl-[acyl-carrier protein] <=> trans-Dodec-2-enoyl-[acp] + H2O (R04965, EC 4.2.1.59). Catalysed by 3-hydroxyacyl-[acyl-carrier-protein] dehydratase: R615_05515.
20) trans-Dodec-2-enoyl-[acp] => Dodecanoyl-[acyl-carrier protein]. Dodecanoyl-[acyl-carrier protein] + NAD+ <=> trans-Dodec-2-enoyl-[acp] + NADH + H+ (R04724, EC 1.3.1.9). Catalysed by enoyl-[acyl-carrier protein] reductase I: R615_08380; enoyl-[acyl-carrier protein] reductase II: R615_15725. Alternatively: Dodecanoyl-[acyl-carrier protein] + NADP+ <=> trans-Dodec-2-enoyl-[acp] + NADPH + H+ (R04725, EC 1.3.1.10). Catalysed by enoyl-[acyl-carrier protein] reductase I: R615_08380.
21) Dodecanoyl-[acyl-carrier protein] + Malonyl-[acyl-carrier protein] => 3-Oxotetradecanoyl-[acp]. Dodecanoyl-[acyl-carrier protein] + Malonyl-[acyl-carrier protein] <=> 3-Oxotetradecanoyl-[acp] + CO2 + Acyl-carrier protein (R04726, EC 2.3.1.41). Catalysed by 3-oxoacyl-[acyl-carrier-protein] synthase I: R615_10085.
22) 3-Oxotetradecanoyl-[acp] => (3R)-3-Hydroxytetradecanoyl-[acyl-carrier protein]. (3R)-3-Hydroxytetradecanoyl-[acyl-carrier protein] + NADP+ <=> 3-Oxotetradecanoyl-[acp] + NADPH + H+ (R04566, EC 1.1.1.100). Catalysed by 3-oxoacyl-[acyl-carrier protein] reductase: fabG.
23) (3R)-3-Hydroxytetradecanoyl-[acyl-carrier protein] => trans-Tetradec-2-enoyl-[acp]. (3R)-3-Hydroxytetradecanoyl-[acyl-carrier protein] <=> trans-Tetradec-2-enoyl-[acp] + H2O (R04568, EC 4.2.1.59). Catalysed by 3-hydroxyacyl-[acyl-carrier-protein] dehydratase: R615_05515.
24) trans-Tetradec-2-enoyl-[acp] => Tetradecanoyl-[acp]. Tetradecanoyl-[acp] + NAD+ <=> trans-Tetradec-2-enoyl-[acp] + NADH + H+ (R04966, EC 1.3.1.9). Catalysed by enoyl-[acyl-carrier protein] reductase I: R615_08380; enoyl-[acyl-carrier protein] reductase II: R615_15725. Alternatively: Tetradecanoyl-[acp] + NADP+ <=> trans-Tetradec-2-enoyl-[acp] + NADPH + H+ (R04967, EC 1.3.1.10). Catalysed by enoyl-[acyl-carrier protein] reductase I: R615_08380.
25) Tetradecanoyl-[acp] + Malonyl-[acyl-carrier protein] => 3-Oxohexadecanoyl-[acp]. Tetradecanoyl-[acp] + Malonyl-[acyl-carrier protein] <=> 3-Oxohexadecanoyl-[acp] + CO2 + Acyl-carrier protein (R04968, EC 2.3.1.41). Catalysed by 3-oxoacyl-[acyl-carrier-protein] synthase I: R615_10085.
26) 3-Oxohexadecanoyl-[acp] => (3R)-3-Hydroxypalmitoyl-[acyl-carrier protein]. (3R)-3-Hydroxypalmitoyl-[acyl-carrier protein] + NADP+ <=> 3-Oxohexadecanoyl-[acp] + NADPH + H+ (R04543, EC 1.1.1.100). Catalysed by 3-oxoacyl-[acyl-carrier protein] reductase: fabG.
27) (3R)-3-Hydroxypalmitoyl-[acyl-carrier protein] => trans-Hexadec-2-enoyl-[acp]. (3R)-3-Hydroxypalmitoyl-[acyl-carrier protein] <=> trans-Hexadec-2-enoyl-[acp] + H2O (R04544, EC 4.2.1.59). Catalysed by 3-hydroxyacyl-[acyl-carrier-protein] dehydratase: R615_05515.
28) trans-Hexadec-2-enoyl-[acp] => Hexadecanoyl-[acp]. Hexadecanoyl-[acp] + NAD+ <=> trans-Hexadec-2-enoyl-[acp] + NADH + H+ (R04969, EC 1.3.1.9). Catalysed by enoyl-[acyl-carrier protein] reductase I: R615_08380; enoyl-[acyl-carrier protein] reductase II: R615_15725. Alternatively: Hexadecanoyl-[acp] + NADP+ <=> trans-Hexadec-2-enoyl-[acp] + NADPH + H+ (R04970, EC 1.3.1.10). Catalysed by enoyl-[acyl-carrier protein] reductase I: R615_08380.

## beta-Oxidation (module M00087, complete in this genome)
1) Palmitoyl-CoA => trans-Hexadec-2-enoyl-CoA. Palmitoyl-CoA + FAD <=> trans-Hexadec-2-enoyl-CoA + FADH2 (R01279, EC 1.3.8.7, 1.3.99.-). Catalysed by acyl-CoA dehydrogenase: R615_00200, R615_06890; acyl-CoA dehydrogenase: fadE (R615_04605).
2) trans-Hexadec-2-enoyl-CoA <=> (S)-3-Hydroxyhexadecanoyl-CoA. (S)-3-Hydroxyhexadecanoyl-CoA <=> trans-Hexadec-2-enoyl-CoA + H2O (R04738, EC 4.2.1.17). Catalysed by 3-hydroxyacyl-CoA dehydrogenase / enoyl-CoA hydratase / 3-hydroxybutyryl-CoA epimerase: R615_13825; 3-hydroxyacyl-CoA dehydrogenase / enoyl-CoA hydratase / 3-hydroxybutyryl-CoA epimerase / enoyl-CoA isomerase: fadB (R615_11675).
3) (S)-3-Hydroxyhexadecanoyl-CoA <=> 3-Oxopalmitoyl-CoA. (S)-3-Hydroxyhexadecanoyl-CoA + NAD+ <=> 3-Oxopalmitoyl-CoA + NADH + H+ (R04737, EC 1.1.1.35). Catalysed by 3-hydroxyacyl-CoA dehydrogenase / enoyl-CoA hydratase / 3-hydroxybutyryl-CoA epimerase: R615_13825; 3-hydroxyacyl-CoA dehydrogenase / enoyl-CoA hydratase / 3-hydroxybutyryl-CoA epimerase / enoyl-CoA isomerase: fadB; 3-hydroxyacyl-CoA dehydrogenase: R615_03795.
4) 3-Oxopalmitoyl-CoA <=> Tetradecanoyl-CoA + Acetyl-CoA. Tetradecanoyl-CoA + Acetyl-CoA <=> CoA + 3-Oxopalmitoyl-CoA (R03991, EC 2.3.1.16). Catalysed by acetyl-CoA acyltransferase: fadA (R615_11670).
5) Tetradecanoyl-CoA => trans-Tetradec-2-enoyl-CoA. Tetradecanoyl-CoA + FAD <=> trans-Tetradec-2-enoyl-CoA + FADH2 (R03990, EC 1.3.8.7, 1.3.99.-). Catalysed by acyl-CoA dehydrogenase: R615_00200, R615_06890; acyl-CoA dehydrogenase: fadE.
6) trans-Tetradec-2-enoyl-CoA <=> (S)-3-Hydroxytetradecanoyl-CoA. (S)-3-Hydroxytetradecanoyl-CoA <=> trans-Tetradec-2-enoyl-CoA + H2O (R04740, EC 4.2.1.17). Catalysed by 3-hydroxyacyl-CoA dehydrogenase / enoyl-CoA hydratase / 3-hydroxybutyryl-CoA epimerase: R615_13825; 3-hydroxyacyl-CoA dehydrogenase / enoyl-CoA hydratase / 3-hydroxybutyryl-CoA epimerase / enoyl-CoA isomerase: fadB.
7) (S)-3-Hydroxytetradecanoyl-CoA <=> 3-Oxotetradecanoyl-CoA. (S)-3-Hydroxytetradecanoyl-CoA + NAD+ <=> 3-Oxotetradecanoyl-CoA + NADH (R04739, EC 1.1.1.35). Catalysed by 3-hydroxyacyl-CoA dehydrogenase / enoyl-CoA hydratase / 3-hydroxybutyryl-CoA epimerase: R615_13825; 3-hydroxyacyl-CoA dehydrogenase / enoyl-CoA hydratase / 3-hydroxybutyryl-CoA epimerase / enoyl-CoA isomerase: fadB; 3-hydroxyacyl-CoA dehydrogenase: R615_03795.
8) 3-Oxotetradecanoyl-CoA <=> Lauroyl-CoA + Acetyl-CoA. Lauroyl-CoA + Acetyl-CoA <=> CoA + 3-Oxotetradecanoyl-CoA (R03858, EC 2.3.1.16). Catalysed by acetyl-CoA acyltransferase: fadA.
9) Lauroyl-CoA => 2-trans-Dodecenoyl-CoA. Lauroyl-CoA + FAD <=> 2-trans-Dodecenoyl-CoA + FADH2 (R03857, EC 1.3.8.7, 1.3.99.-). Catalysed by acyl-CoA dehydrogenase: R615_00200, R615_06890; acyl-CoA dehydrogenase: fadE.
10) 2-trans-Dodecenoyl-CoA <=> (S)-3-Hydroxydodecanoyl-CoA. (S)-3-Hydroxydodecanoyl-CoA <=> 2-trans-Dodecenoyl-CoA + H2O (R04170, EC 4.2.1.17). Catalysed by 3-hydroxyacyl-CoA dehydrogenase / enoyl-CoA hydratase / 3-hydroxybutyryl-CoA epimerase: R615_13825; 3-hydroxyacyl-CoA dehydrogenase / enoyl-CoA hydratase / 3-hydroxybutyryl-CoA epimerase / enoyl-CoA isomerase: fadB.
11) (S)-3-Hydroxydodecanoyl-CoA <=> 3-Oxododecanoyl-CoA. (S)-3-Hydroxydodecanoyl-CoA + NAD+ <=> 3-Oxododecanoyl-CoA + NADH + H+ (R04741, EC 1.1.1.35). Catalysed by 3-hydroxyacyl-CoA dehydrogenase / enoyl-CoA hydratase / 3-hydroxybutyryl-CoA epimerase: R615_13825; 3-hydroxyacyl-CoA dehydrogenase / enoyl-CoA hydratase / 3-hydroxybutyryl-CoA epimerase / enoyl-CoA isomerase: fadB; 3-hydroxyacyl-CoA dehydrogenase: R615_03795.
12) 3-Oxododecanoyl-CoA <=> Decanoyl-CoA + Acetyl-CoA. Decanoyl-CoA + Acetyl-CoA <=> CoA + 3-Oxododecanoyl-CoA (R04742, EC 2.3.1.16). Catalysed by acetyl-CoA acyltransferase: fadA.
13) Decanoyl-CoA => trans-Dec-2-enoyl-CoA. Decanoyl-CoA + FAD <=> trans-Dec-2-enoyl-CoA + FADH2 (R04754, EC 1.3.8.7, 1.3.99.-). Catalysed by acyl-CoA dehydrogenase: R615_00200, R615_06890; acyl-CoA dehydrogenase: fadE.
14) trans-Dec-2-enoyl-CoA <=> (S)-Hydroxydecanoyl-CoA. (S)-Hydroxydecanoyl-CoA <=> trans-Dec-2-enoyl-CoA + H2O (R04744, EC 4.2.1.17). Catalysed by 3-hydroxyacyl-CoA dehydrogenase / enoyl-CoA hydratase / 3-hydroxybutyryl-CoA epimerase: R615_13825; 3-hydroxyacyl-CoA dehydrogenase / enoyl-CoA hydratase / 3-hydroxybutyryl-CoA epimerase / enoyl-CoA isomerase: fadB.
15) (S)-Hydroxydecanoyl-CoA <=> 3-Oxodecanoyl-CoA. (S)-Hydroxydecanoyl-CoA + NAD+ <=> 3-Oxodecanoyl-CoA + NADH + H+ (R04743, EC 1.1.1.35). Catalysed by 3-hydroxyacyl-CoA dehydrogenase: R615_03795.
16) 3-Oxodecanoyl-CoA <=> Octanoyl-CoA + Acetyl-CoA. Octanoyl-CoA + Acetyl-CoA <=> CoA + 3-Oxodecanoyl-CoA (R03778, EC 2.3.1.16). Catalysed by acetyl-CoA acyltransferase: fadA.
17) Octanoyl-CoA => trans-Oct-2-enoyl-CoA. Octanoyl-CoA + FAD <=> trans-Oct-2-enoyl-CoA + FADH2 (R03777, EC 1.3.8.7, 1.3.99.-). Catalysed by acyl-CoA dehydrogenase: R615_00200, R615_06890; acyl-CoA dehydrogenase: fadE.
18) trans-Oct-2-enoyl-CoA <=> (S)-3-Hydroxyoctanoyl-CoA. (S)-3-Hydroxyoctanoyl-CoA <=> trans-Oct-2-enoyl-CoA + H2O (R04746, EC 4.2.1.17). Catalysed by 3-hydroxyacyl-CoA dehydrogenase / enoyl-CoA hydratase / 3-hydroxybutyryl-CoA epimerase: R615_13825; 3-hydroxyacyl-CoA dehydrogenase / enoyl-CoA hydratase / 3-hydroxybutyryl-CoA epimerase / enoyl-CoA isomerase: fadB.
19) (S)-3-Hydroxyoctanoyl-CoA <=> 3-Oxooctanoyl-CoA. (S)-3-Hydroxyoctanoyl-CoA + NAD+ <=> 3-Oxooctanoyl-CoA + NADH + H+ (R04745, EC 1.1.1.35). Catalysed by 3-hydroxyacyl-CoA dehydrogenase / enoyl-CoA hydratase / 3-hydroxybutyryl-CoA epimerase: R615_13825; 3-hydroxyacyl-CoA dehydrogenase / enoyl-CoA hydratase / 3-hydroxybutyryl-CoA epimerase / enoyl-CoA isomerase: fadB; 3-hydroxyacyl-CoA dehydrogenase: R615_03795.
20) 3-Oxooctanoyl-CoA <=> Hexanoyl-CoA + Acetyl-CoA. Hexanoyl-CoA + Acetyl-CoA <=> CoA + 3-Oxooctanoyl-CoA (R04747, EC 2.3.1.16). Catalysed by acetyl-CoA acyltransferase: fadA.
21) Hexanoyl-CoA => trans-Hex-2-enoyl-CoA. Hexanoyl-CoA + FAD <=> trans-Hex-2-enoyl-CoA + FADH2 (R04751, EC 1.3.8.7, 1.3.99.-). Catalysed by acyl-CoA dehydrogenase: R615_00200, R615_06890; acyl-CoA dehydrogenase: fadE.
22) trans-Hex-2-enoyl-CoA <=> (S)-Hydroxyhexanoyl-CoA. (S)-Hydroxyhexanoyl-CoA <=> trans-Hex-2-enoyl-CoA + H2O (R04749, EC 4.2.1.17). Catalysed by 3-hydroxyacyl-CoA dehydrogenase / enoyl-CoA hydratase / 3-hydroxybutyryl-CoA epimerase: R615_13825; 3-hydroxyacyl-CoA dehydrogenase / enoyl-CoA hydratase / 3-hydroxybutyryl-CoA epimerase / enoyl-CoA isomerase: fadB.
23) (S)-Hydroxyhexanoyl-CoA <=> 3-Oxohexanoyl-CoA. (S)-Hydroxyhexanoyl-CoA + NAD+ <=> 3-Oxohexanoyl-CoA + NADH + H+ (R04748, EC 1.1.1.35). Catalysed by 3-hydroxyacyl-CoA dehydrogenase / enoyl-CoA hydratase / 3-hydroxybutyryl-CoA epimerase: R615_13825; 3-hydroxyacyl-CoA dehydrogenase / enoyl-CoA hydratase / 3-hydroxybutyryl-CoA epimerase / enoyl-CoA isomerase: fadB; 3-hydroxyacyl-CoA dehydrogenase: R615_03795.
24) 3-Oxohexanoyl-CoA <=> Butanoyl-CoA + Acetyl-CoA. Acetyl-CoA + Butanoyl-CoA <=> CoA + 3-Oxohexanoyl-CoA (R01177, EC 2.3.1.16, 2.3.1.9). Catalysed by acetyl-CoA C-acetyltransferase: R615_11265, R615_13830, R615_14245, R615_16580; acetyl-CoA acyltransferase: fadA.
25) Butanoyl-CoA <=> Crotonoyl-CoA. Butanoyl-CoA + FAD <=> FADH2 + Crotonoyl-CoA (R01175, EC 1.3.8.7, 1.3.99.-). Catalysed by acyl-CoA dehydrogenase: R615_00200, R615_06890; acyl-CoA dehydrogenase: fadE.
26) Crotonoyl-CoA <=> (S)-3-Hydroxybutanoyl-CoA. (S)-3-Hydroxybutanoyl-CoA <=> Crotonoyl-CoA + H2O (R03026, EC 4.2.1.17). Catalysed by 3-hydroxyacyl-CoA dehydrogenase / enoyl-CoA hydratase / 3-hydroxybutyryl-CoA epimerase: R615_13825; 3-hydroxyacyl-CoA dehydrogenase / enoyl-CoA hydratase / 3-hydroxybutyryl-CoA epimerase / enoyl-CoA isomerase: fadB.
27) (S)-3-Hydroxybutanoyl-CoA <=> Acetoacetyl-CoA. (S)-3-Hydroxybutanoyl-CoA + NAD+ <=> Acetoacetyl-CoA + NADH + H+ (R01975, EC 1.1.1.35). Catalysed by 3-hydroxyacyl-CoA dehydrogenase / enoyl-CoA hydratase / 3-hydroxybutyryl-CoA epimerase: R615_13825; 3-hydroxyacyl-CoA dehydrogenase / enoyl-CoA hydratase / 3-hydroxybutyryl-CoA epimerase / enoyl-CoA isomerase: fadB; 3-hydroxyacyl-CoA dehydrogenase: R615_03795.
28) Acetoacetyl-CoA <=> Acetyl-CoA. 2 Acetyl-CoA <=> CoA + Acetoacetyl-CoA (R00238, EC 2.3.1.16, 2.3.1.9). Catalysed by acetyl-CoA C-acetyltransferase: R615_11265, R615_13830, R615_14245, R615_16580; acetyl-CoA acyltransferase: fadA.

## Fatty acid biosynthesis, initiation (module M00082, partly present)
1) Acetyl-CoA => Malonyl-CoA. Reaction R00742. No gene is listed for this step.
2) Malonyl-CoA => Malonyl-[acyl-carrier protein]. Malonyl-CoA + Acyl-carrier protein <=> CoA + Malonyl-[acyl-carrier protein] (R01626, EC 2.3.1.39). Catalysed by [acyl-carrier-protein] S-malonyltransferase: R615_09310.
3) From the substrate of step 1: Acetyl-CoA => Acetyl-[acyl-carrier protein]. Reaction R01624. No gene is listed for this step.
4) Acetyl-[acyl-carrier protein] + Malonyl-[acyl-carrier protein] => Acetoacetyl-[acp]. Reaction R04355 (R615_10085), as in step 1 of module M00083.
* Alternative to steps 3-4: Acetyl-CoA + Malonyl-[acyl-carrier protein] => Acetoacetyl-[acp]. Acetyl-CoA + Malonyl-[acyl-carrier protein] <=> Acetoacetyl-[acp] + CoA + CO2 (R10707, EC 2.3.1.180). Catalysed by acetoacetyl-[acyl-carrier protein] synthase: R615_07785.

## Further reactions
* Hexadecanoic acid => Palmitoyl-CoA. ATP + Hexadecanoic acid + CoA <=> AMP + Palmitoyl-CoA + Diphosphate (R01280, EC 6.2.1.3). Catalysed by long-chain-fatty-acid---CoA ligase: R615_06615, R615_07545, R615_09500.
* Hexadecanoyl-[acp] => 3-Oxostearoyl-[acp]. Hexadecanoyl-[acp] + Malonyl-[acyl-carrier protein] <=> 3-Oxostearoyl-[acp] + Acyl-carrier protein + CO2 (R07762, EC 2.3.1.41). Catalysed by 3-oxoacyl-[acyl-carrier-protein] synthase I: R615_10085.
* 3-Oxostearoyl-[acp] => (3R)-3-Hydroxyoctadecanoyl-[acyl-carrier protein]. 3-Oxostearoyl-[acp] + NADPH + H+ <=> (3R)-3-Hydroxyoctadecanoyl-[acyl-carrier protein] + NADP+ (R07763, EC 1.1.1.100). Catalysed by 3-oxoacyl-[acyl-carrier protein] reductase: fabG.
* (3R)-3-Hydroxyoctadecanoyl-[acyl-carrier protein] => (2E)-Octadecenoyl-[acp]. (3R)-3-Hydroxyoctadecanoyl-[acyl-carrier protein] <=> (2E)-Octadecenoyl-[acp] + H2O (R07764, EC 2.3.1.-, 4.2.1.-). Catalysed by 3-hydroxyacyl-[acyl-carrier-protein] dehydratase: R615_05515.
* (2E)-Octadecenoyl-[acp] => Octadecanoyl-[acyl-carrier protein]. (2E)-Octadecenoyl-[acp] + NADH + H+ <=> Octadecanoyl-[acyl-carrier protein] + NAD+ (R07765, EC 1.3.1.9). Catalysed by enoyl-[acyl-carrier protein] reductase I: R615_08380; enoyl-[acyl-carrier protein] reductase II: R615_15725.
* Links Stearoyl-CoA and Oleoyl-CoA. Stearoyl-CoA + 2 Ferrocytochrome b5 + Oxygen + 2 H+ <=> Oleoyl-CoA + 2 Ferricytochrome b5 + 2 H2O (R02222, EC 1.14.19.1). Catalysed by stearoyl-CoA desaturase (Delta-9 desaturase): R615_03635, R615_07300.
* Links Stearoyl-CoA and Oleoyl-CoA. Stearoyl-CoA + NADPH + H+ + Oxygen <=> Oleoyl-CoA + NADP+ + 2 H2O (R12048, EC 1.14.19.-). Catalysed by NADPH-dependent stearoyl-CoA 9-desaturase: R615_05580; stearoyl-CoA 9-desaturase NADPH oxidoreductase: R615_05575.

## Modules complete in this genome
* beta-Oxidation, acyl-CoA synthesis (M00086)
* Fatty acid biosynthesis, elongation (M00083)
* beta-Oxidation (M00087)
